Pathway: One carbon pool by folate - Clostridioides difficile CD196
KEGG pathway cdc00670
Organism: Clostridioides difficile CD196 (Prokaryotes > Bacteria > Clostridia > Clostridioides)
Genes are placed on KEGG's reference pathway by orthology. The organism may not use every step.
Class: Metabolism > Metabolism of cofactors and vitamins

[C1-unit interconversion, prokaryotes (module M00140, complete in this genome)]
1) Tetrahydrofolate <=> 5,10-Methylenetetrahydrofolate. 5,10-Methylenetetrahydrofolate + Glycine + H2O <=> Tetrahydrofolate + L-Serine (R00945, EC 2.1.2.1). Catalysed by glycine hydroxymethyltransferase: glyA (CD196_2678), glyA (CD196_2568).
2) 5,10-Methylenetetrahydrofolate <=> 5,10-Methenyltetrahydrofolate. 5,10-Methylenetetrahydrofolate + NADP+ <=> 5,10-Methenyltetrahydrofolate + NADPH (R01220, EC 1.5.1.5). Catalysed by methylenetetrahydrofolate dehydrogenase (NADP+) / methenyltetrahydrofolate cyclohydrolase: folD (CD196_0665).
3) 5,10-Methenyltetrahydrofolate <=> 10-Formyltetrahydrofolate. 5,10-Methenyltetrahydrofolate + H2O <=> 10-Formyltetrahydrofolate + H+ (R01655, EC 3.5.4.9). Catalysed by methylenetetrahydrofolate dehydrogenase (NADP+) / methenyltetrahydrofolate cyclohydrolase: folD; methenyltetrahydrofolate cyclohydrolase: fchA (CD196_0664).
4) 10-Formyltetrahydrofolate <=> Tetrahydrofolate. Tetrahydrofolate + Formate + ATP <=> ADP + Orthophosphate + 10-Formyltetrahydrofolate (R00943, EC 6.3.4.3). Catalysed by formate--tetrahydrofolate ligase: fhs (CD196_0663).

[Further reactions]
* 5-Methyltetrahydrofolate <=> Tetrahydrofolate. 5-Methyltetrahydrofolate + L-Homocysteine <=> Tetrahydrofolate + L-Methionine (R00946, EC 2.1.1.13). Catalysed by 5-methyltetrahydrofolate--homocysteine methyltransferase: CD196_3388.
* 5,10-Methylenetetrahydrofolate <=> Dihydrofolate. dUMP + 5,10-Methylenetetrahydrofolate <=> Dihydrofolate + dTMP (R02101, EC 2.1.1.45). Catalysed by thymidylate synthase: CD196_0055.
* Dihydrofolate <=> Tetrahydrofolate. Tetrahydrofolate + NAD+ <=> Dihydrofolate + NADH + H+ (R00936, EC 1.5.1.3). Catalysed by dihydrofolate reductase: CD196_0056.
* Dihydrofolate <=> Tetrahydrofolate. Tetrahydrofolate + NADP+ <=> Dihydrofolate + NADPH + H+ (R00939, EC 1.5.1.3). Catalysed by dihydrofolate reductase: CD196_0056.
* 5,10-Methylenetetrahydrofolate => 5-Methyltetrahydrofolate. 5-Methyltetrahydrofolate + NAD+ <=> 5,10-Methylenetetrahydrofolate + NADH + H+ (R07168, EC 1.5.1.54). Catalysed by methylenetetrahydrofolate reductase (NADH): CD196_0667.
* Folinic acid => 5,10-Methenyltetrahydrofolate. ATP + Folinic acid + H+ <=> ADP + Orthophosphate + 5,10-Methenyltetrahydrofolate (R02301, EC 6.3.3.2). Catalysed by 5-formyltetrahydrofolate cyclo-ligase: CD196_3246.
* 5,10-Methenyltetrahydrofolate => Tetrahydrofolate. 5'-Phosphoribosylglycinamide + 5,10-Methenyltetrahydrofolate + H2O <=> 5'-Phosphoribosyl-N-formylglycinamide + Tetrahydrofolate (R04326, EC 2.1.2.2). Catalysed by phosphoribosylglycinamide formyltransferase 1: purN (CD196_0232).
* 10-Formyltetrahydrofolate => Tetrahydrofolate. L-Methionyl-tRNA + 10-Formyltetrahydrofolate <=> Tetrahydrofolate + N-Formylmethionyl-tRNA (R03940, EC 2.1.2.9). Catalysed by methionyl-tRNA formyltransferase: fmt (CD196_2423).
* 10-Formyltetrahydrofolate <=> Tetrahydrofolate. 10-Formyltetrahydrofolate + 5'-Phosphoribosylglycinamide <=> Tetrahydrofolate + 5'-Phosphoribosyl-N-formylglycinamide (R04325, EC 2.1.2.2). Catalysed by phosphoribosylglycinamide formyltransferase 1: purN.
* 10-Formyltetrahydrofolate <=> Tetrahydrofolate. 10-Formyltetrahydrofolate + 1-(5'-Phosphoribosyl)-5-amino-4-imidazolecarboxamide <=> Tetrahydrofolate + 1-(5'-Phosphoribosyl)-5-formamido-4-imidazolecarboxamide (R04560, EC 2.1.2.3). Catalysed by phosphoribosylaminoimidazolecarboxamide formyltransferase / IMP cyclohydrolase: purH (CD196_0233), CD196_0790.
* Folate => Tetrahydrofolate. Tetrahydrofolate + 2 NAD+ <=> Folate + 2 NADH + 2 H+ (R00937, EC 1.5.1.3). Catalysed by dihydrofolate reductase: CD196_0056.
* Folate => Tetrahydrofolate. Tetrahydrofolate + 2 NADP+ <=> Folate + 2 NADPH + 2 H+ (R00940, EC 1.5.1.3). Catalysed by dihydrofolate reductase: CD196_0056.
* Folate <=> Dihydrofolate. Dihydrofolate + NAD+ <=> Folate + NADH + H+ (R02235, EC 1.5.1.3). Catalysed by dihydrofolate reductase: CD196_0056.
* Folate <=> Dihydrofolate. Dihydrofolate + NADP+ <=> Folate + NADPH + H+ (R02236, EC 1.5.1.3). Catalysed by dihydrofolate reductase: CD196_0056.

[Modules complete in this genome]
* C1-unit interconversion, prokaryotes (M00140)
